AGORA2 Campylobacter fetus subsp fetus 006A 0073: Glutamate metabolism
Organism: Campylobacter fetus subsp fetus 006A 0073
5 reactions and 6 genes.

- 2-Oxoglutarate + D-alanine <-> D-Glutamate + Pyruvate in the cytosol. D-alanine transaminase (EC 2.6.1.21), encoded by AVZ35_RS05255. MetaNetX MNXR629.
- D-Glutamate <-> L-glutamate in the cytosol. glutamate racemase (EC 5.1.1.3), encoded by AVZ35_RS05100. MetaNetX MNXR31606.
- ATP + L-glutamate + Ammonium -> ADP + L-glutamine + H+ + phosphate in the cytosol. Glutamine Synthetase (EC 6.3.1.2), encoded by AVZ35_RS03165. Rhea 16172; KEGG R00253; MetaNetX MNXR100024.
- 2 L-glutamate + NADP+ <-> 2-Oxoglutarate + L-glutamine + H+ + NADPH in the cytosol. L-Glutamate:NADP+ oxidoreductase (transaminating) (EC 1.4.1.13), encoded by AVZ35_RS00715 and AVZ35_RS00720. MetaNetX MNXR31609.
- L-glutamate + H2O + NADP+ <-> 2-Oxoglutarate + H+ + NADPH + Ammonium in the cytosol. glutamate dehydrogenase (NADP) (EC 1.4.1.4), encoded by AVZ35_RS01105. MetaNetX MNXR82980.

Genes: AVZ35_RS05255, AVZ35_RS03165, AVZ35_RS01105, AVZ35_RS00715, AVZ35_RS00720, AVZ35_RS05100